Listeria_monocytogenes_J0161_FSL_R2_499 (opencobra/cobratoolbox): Fatty acid synthesis
Organism: Listeria monocytogenes J0161
143 reactions and 9 genes.

1. 2-methylpropionyl-ACPmalonyl-[acyl-carrier-protein] C-acyltransferase (decarboxylating) (3OAS2M3)
   2-methylpropionyl-ACP,isobutyryl-ACP + H+ + Malonyl-[acyl-carrier protein] => 4-methyl-3-oxo-pentanoyl-ACP + acyl carrier protein + CO2  (cytosol)
   Genes: 393130.11.peg.2256 and 393130.11.peg.2255

2. 4-methyl-3-oxo-pentanoyl-ACPNADP+ oxidoreductase (3OAR4M5)
   4-methyl-3-oxo-pentanoyl-ACP + H+ + NADPH <=> 4-methyl-3-hydroxy-pentanoyl-ACP + NADP+  (cytosol)
   Genes: 393130.11.peg.382 or 393130.11.peg.1854 or 393130.11.peg.1438

3. 4-methyl-3-hydroxy-pentanoyl-ACP hydro-lyase (3HAD4M5)
   4-methyl-3-hydroxy-pentanoyl-ACP => 4-methyl-trans-pent-2-enoyl-ACP + H2O  (cytosol)
   Genes: 393130.11.peg.2587

4. 4mtpent2eACP[c][e]:nad[c]P+ oxidoreductase (A-specific) (EAR4M5)
   4-methyl-trans-pent-2-enoyl-ACP + H+ + NADPH => 4-methyl-pentanoyl-ACP + NADP+  (cytosol)
   Genes: 393130.11.peg.1733

5. 4-methyl-pentanoyl-ACPmalonyl-[acyl-carrier-protein] C-acyltransferase (decarboxylating) (3OAS4M5)
   4-methyl-pentanoyl-ACP + H+ + Malonyl-[acyl-carrier protein] => 6-methyl-3-oxo-heptanoyl-ACP + acyl carrier protein + CO2  (cytosol)
   Genes: 393130.11.peg.2256 and 393130.11.peg.2255

6. 6-methyl-3-oxo-heptanoyl-ACPNADP+ oxidoreductase (3OAR6M7)
   6-methyl-3-oxo-heptanoyl-ACP + H+ + NADPH <=> 6-methyl-3-hydroxy-heptanoyl-ACP + NADP+  (cytosol)
   Genes: 393130.11.peg.382 or 393130.11.peg.1854 or 393130.11.peg.1438

7. 6-methyl-3-hydroxy-heptanoyl-ACP hydro-lyase (3HAD6M7)
   6-methyl-3-hydroxy-heptanoyl-ACP => 6-methyl-trans-hept-2-enoyl-ACP + H2O  (cytosol)
   Genes: 393130.11.peg.2587

8. 6mthept2eACP[c][e]:nad[c]P+ oxidoreductase (A-specific) (EAR6M7)
   6-methyl-trans-hept-2-enoyl-ACP + H+ + NADPH => 6-methyl-heptanoyl-ACP + NADP+  (cytosol)
   Genes: 393130.11.peg.1733

9. 6-methyl-heptanoyl-ACPmalonyl-[acyl-carrier-protein] C-acyltransferase (decarboxylating) (3OAS6M7)
   6-methyl-heptanoyl-ACP + H+ + Malonyl-[acyl-carrier protein] => 8-methyl-3-oxo-nonanoyl-ACP + acyl carrier protein + CO2  (cytosol)
   Genes: 393130.11.peg.2256 and 393130.11.peg.2255

10. 8-methyl-3-oxo-nonanoyl-ACPNADP+ oxidoreductase (3OAR8M9)
   8-methyl-3-oxo-nonanoyl-ACP + H+ + NADPH <=> 8-methyl-3-hydroxy-nonanoyl-ACP + NADP+  (cytosol)
   Genes: 393130.11.peg.382 or 393130.11.peg.1854 or 393130.11.peg.1438

11. 8-methyl-3-hydroxy-nonanoyl-ACP hydro-lyase (3HAD8M9)
   8-methyl-3-hydroxy-nonanoyl-ACP => 8-methyl-trans-non-2-enoyl-ACP + H2O  (cytosol)
   Genes: 393130.11.peg.2587

12. 8mtnon2eACP[c][e]:nad[c]P+ oxidoreductase (A-specific) (EAR8M9)
   8-methyl-trans-non-2-enoyl-ACP + H+ + NADPH => 8-methyl-nonanoyl-ACP + NADP+  (cytosol)
   Genes: 393130.11.peg.1733

13. 8-methyl-nonanoyl-ACPmalonyl-[acyl-carrier-protein] C-acyltransferase (decarboxylating) (3OAS8M9)
   8-methyl-nonanoyl-ACP + H+ + Malonyl-[acyl-carrier protein] => 10-methyl-3-oxo-undecanoyl-ACP + acyl carrier protein + CO2  (cytosol)
   Genes: 393130.11.peg.2256 and 393130.11.peg.2255

14. 10-methyl-3-oxo-undecanoyl-ACPNADP+ oxidoreductase (3OAR10M11)
   10-methyl-3-oxo-undecanoyl-ACP + H+ + NADPH <=> 10-methyl-3-hydroxy-undecanoyl-ACP + NADP+  (cytosol)
   Genes: 393130.11.peg.382 or 393130.11.peg.1854 or 393130.11.peg.1438

15. 10-methyl-3-hydroxy-undecanoyl-ACP hydro-lyase (3HAD10M11)
   10-methyl-3-hydroxy-undecanoyl-ACP => 10-methyl-trans-undec-2-enoyl-ACP + H2O  (cytosol)
   Genes: 393130.11.peg.2587

16. 10mtundec2eACP[c][e]:nad[c]P+ oxidoreductase (A-specific) (EAR10M11)
   10-methyl-trans-undec-2-enoyl-ACP + H+ + NADPH => 10-methyl-undecanoyl-ACP + NADP+  (cytosol)
   Genes: 393130.11.peg.1733

17. 10-methyl-undecanoyl-ACPmalonyl-[acyl-carrier-protein] C-acyltransferase (decarboxylating) (3OAS10M11)
   10-methyl-undecanoyl-ACP + H+ + Malonyl-[acyl-carrier protein] => 12-methyl-3-oxo-tridecanoyl-ACP + acyl carrier protein + CO2  (cytosol)
   Genes: 393130.11.peg.2256 and 393130.11.peg.2255

18. 12-methyl-3-oxo-tridecanoyl-ACPNADP+ oxidoreductase (3OAR12M13)
   12-methyl-3-oxo-tridecanoyl-ACP + H+ + NADPH <=> 12-methyl-3-hydroxy-tridecanoyl-ACP + NADP+  (cytosol)
   Genes: 393130.11.peg.382 or 393130.11.peg.1854 or 393130.11.peg.1438

19. 12-methyl-3-hydroxy-tridecanoyl-ACP hydro-lyase (3HAD12M13)
   12-methyl-3-hydroxy-tridecanoyl-ACP => 12-methyl-trans-tridec-2-enoyl-ACP + H2O  (cytosol)
   Genes: 393130.11.peg.2587

20. 12mttritec2eACP[c][e]:nad[c]P+ oxidoreductase (A-specific) (EAR12M13)
   12-methyl-trans-tridec-2-enoyl-ACP + H+ + NADPH => 12-methyl-tridecanoyl-ACP + NADP+  (cytosol)
   Genes: 393130.11.peg.1733

21. 12-methyl-tridecanoyl-ACPmalonyl-[acyl-carrier-protein] C-acyltransferase (decarboxylating) (3OAS12M13)
   12-methyl-tridecanoyl-ACP + H+ + Malonyl-[acyl-carrier protein] => 14-methyl-3-oxo-pentadecanoyl-ACP + acyl carrier protein + CO2  (cytosol)
   Genes: 393130.11.peg.2256 and 393130.11.peg.2255

22. 14-methyl-3-oxo-pentadecanoyl-ACPNADP+ oxidoreductase (3OAR14M15)
   14-methyl-3-oxo-pentadecanoyl-ACP + H+ + NADPH <=> 14-methyl-3-hydroxy-pentadecanoyl-ACP + NADP+  (cytosol)
   Genes: 393130.11.peg.382 or 393130.11.peg.1854 or 393130.11.peg.1438

23. 14-methyl-3-hydroxy-pentadecanoyl-ACP hydro-lyase (3HAD14M15)
   14-methyl-3-hydroxy-pentadecanoyl-ACP => 14-methyl-trans-pentadec-2-enoyl-ACP + H2O  (cytosol)
   Genes: 393130.11.peg.2587

24. 14mtpentdec2eACP[c][e]:nad[c]P+ oxidoreductase (A-specific) (EAR14M15)
   14-methyl-trans-pentadec-2-enoyl-ACP + H+ + NADPH => 14-methyl-pentadecanoyl-ACP + NADP+  (cytosol)
   Genes: 393130.11.peg.1733

25. 14-methyl-trans-pentadec-2-enoyl-ACPNAD+ oxidoreductase (A-specific) (EAR14M15x)
   14-methyl-trans-pentadec-2-enoyl-ACP + H+ + NADH => 14-methyl-pentadecanoyl-ACP + NAD+  (cytosol)
   Genes: 393130.11.peg.1021

26. acyl-[acyl-carrier-protein] synthetase  (n-C12:0) (AACPS7), EC 6.2.1.
   acyl carrier protein + ATP + laurate => AMP + Dodecanoyl-ACP (n-C12:0ACP) + Diphosphate  (cytosol)

27. 3-oxoacyl-[acyl-carrier-protein] synthase (n-C14:0) (3OAS140), EC 2.3.1.86
   Dodecanoyl-ACP (n-C12:0ACP) + H+ + Malonyl-[acyl-carrier protein] => 3-Oxotetradecanoyl-[acyl-carrier protein] + acyl carrier protein + CO2  (cytosol)
   Genes: 393130.11.peg.2256 and 393130.11.peg.2255

28. 3-oxoacyl-[acyl-carrier-protein] reductase (n-C14:0) (3OAR140), EC 1.1.1.100, 2.3.1.-, 2.3.1.85
   3-Oxotetradecanoyl-[acyl-carrier protein] + H+ + NADPH <=> (R)-3-Hydroxytetradecanoyl-[acyl-carrier protein] + NADP+  (cytosol)
   Genes: 393130.11.peg.382 or 393130.11.peg.1854 or 393130.11.peg.1438

29. 3-hydroxyacyl-[acyl-carrier-protein] dehydratase (n-C14:0) (3HAD140), EC 2.3.1.-, 2.3.1.85, 2.3.1.86
   (R)-3-Hydroxytetradecanoyl-[acyl-carrier protein] => H2O + trans-Tetradec-2-enoyl-[acyl-carrier protein]  (cytosol)
   Genes: 393130.11.peg.2587

30. enoyl-[acyl-carrier-protein] reductase (NADH) (n-C14:0) (EAR140x), EC 2.3.1.-
   H+ + NADH + trans-Tetradec-2-enoyl-[acyl-carrier protein] => Myristoyl-ACP (n-C14:0ACP) + NAD+  (cytosol)
   Genes: 393130.11.peg.1021

31. 3-oxoacyl-[acyl-carrier-protein] synthase (n-C16:0) (3OAS160), EC 2.3.1.86
   H+ + Malonyl-[acyl-carrier protein] + Myristoyl-ACP (n-C14:0ACP) => 3-Oxohexadecanoyl-[acyl-carrier protein] + acyl carrier protein + CO2  (cytosol)
   Genes: 393130.11.peg.2256 and 393130.11.peg.2255

32. 3-oxoacyl-[acyl-carrier-protein] reductase (n-C16:0) (3OAR160), EC 1.1.1.100, 2.3.1.-, 2.3.1.85
   3-Oxohexadecanoyl-[acyl-carrier protein] + H+ + NADPH <=> R-3-hydroxypalmitoyl-[acyl-carrier protein] + NADP+  (cytosol)
   Genes: 393130.11.peg.382 or 393130.11.peg.1854 or 393130.11.peg.1438

33. 3-hydroxyacyl-[acyl-carrier-protein] dehydratase (n-C16:0) (3HAD160), EC 2.3.1.-, 2.3.1.85, 2.3.1.86
   R-3-hydroxypalmitoyl-[acyl-carrier protein] => H2O + trans-Hexadec-2-enoyl-[acyl-carrier protein]  (cytosol)
   Genes: 393130.11.peg.2587

34. enoyl-[acyl-carrier-protein] reductase (NADH) (n-C16:0) (EAR160x), EC 1.3.1.9
   H+ + NADH + trans-Hexadec-2-enoyl-[acyl-carrier protein] => NAD+ + Palmitoyl-ACP (n-C16:0ACP)  (cytosol)
   Genes: 393130.11.peg.1021

35. 3-oxoacyl-[acyl-carrier-protein] synthase (n-C18:0) (3OAS180), EC 2.3.1.41
   H+ + Malonyl-[acyl-carrier protein] + Palmitoyl-ACP (n-C16:0ACP) => 3-Oxooctadecanoyl-[acyl-carrier protein] + acyl carrier protein + CO2  (cytosol)
   Genes: 393130.11.peg.2256 and 393130.11.peg.2255

36. 3-oxoacyl-[acyl-carrier-protein] reductase (n-C18:0) (3OAR180), EC 1.1.1.100
   3-Oxooctadecanoyl-[acyl-carrier protein] + H+ + NADPH <=> (R)-3-Hydroxyoctadecanoyl-[acyl-carrier protein] + NADP+  (cytosol)
   Genes: 393130.11.peg.382 or 393130.11.peg.1854 or 393130.11.peg.1438

37. 3-hydroxyacyl-[acyl-carrier-protein] dehydratase (n-C18:0) (3HAD180), EC 2.3.1.-, 4.2.1.-, 4.2.1.61
   (R)-3-Hydroxyoctadecanoyl-[acyl-carrier protein] => H2O + trans-octadec-2-enoyl-[acyl-carrier protein]  (cytosol)
   Genes: 393130.11.peg.2587

38. enoyl-[acyl-carrier-protein] reductase (NADH) (n-C18:0) (EAR180x), EC 1.3.1.9
   H+ + NADH + trans-octadec-2-enoyl-[acyl-carrier protein] => NAD+ + Octadecanoyl-ACP (n-C18:0ACP)  (cytosol)
   Genes: 393130.11.peg.1021

39. enoyl-[acyl-carrier-protein] reductase (NADPH) (n-C18:0) (EAR180y), EC 1.3.1.10
   H+ + NADPH + trans-octadec-2-enoyl-[acyl-carrier protein] => NADP+ + Octadecanoyl-ACP (n-C18:0ACP)  (cytosol)
   Genes: 393130.11.peg.1733

40. enoyl-[acyl-carrier-protein] reductase (NADPH) (n-C16:0) (EAR160y), EC 1.3.1.10
   H+ + NADPH + trans-Hexadec-2-enoyl-[acyl-carrier protein] => NADP+ + Palmitoyl-ACP (n-C16:0ACP)  (cytosol)
   Genes: 393130.11.peg.1733

41. 3-hydroxy-palmetoyl-ACP synthesis (KAS_HP)
   2 H+ + Malonyl-[acyl-carrier protein] + Myristoyl-ACP (n-C14:0ACP) + NADPH => R-3-hydroxypalmitoyl-[acyl-carrier protein] + acyl carrier protein + CO2 + NADP+  (cytosol)

42. enoyl-[acyl-carrier-protein] reductase (NADPH) (n-C14:0) (EAR140y), EC 2.3.1.86
   H+ + NADPH + trans-Tetradec-2-enoyl-[acyl-carrier protein] => Myristoyl-ACP (n-C14:0ACP) + NADP+  (cytosol)
   Genes: 393130.11.peg.1733

43. 12-methyl-trans-tridec-2-enoyl-ACPNAD+ oxidoreductase (A-specific) (EAR12M13x)
   12-methyl-trans-tridec-2-enoyl-ACP + H+ + NADH => 12-methyl-tridecanoyl-ACP + NAD+  (cytosol)
   Genes: 393130.11.peg.1021

44. 10-methyl-trans-undec-2-enoyl-ACPNAD+ oxidoreductase (A-specific) (EAR10M11x)
   10-methyl-trans-undec-2-enoyl-ACP + H+ + NADH => 10-methyl-undecanoyl-ACP + NAD+  (cytosol)
   Genes: 393130.11.peg.1021

45. 8-methyl-trans-non-2-enoyl-ACPNAD+ oxidoreductase (A-specific) (EAR8M9x)
   8-methyl-trans-non-2-enoyl-ACP + H+ + NADH => 8-methyl-nonanoyl-ACP + NAD+  (cytosol)
   Genes: 393130.11.peg.1021

46. 6-methyl-trans-hept-2-enoyl-ACPNAD+ oxidoreductase (A-specific) (EAR6M7x)
   6-methyl-trans-hept-2-enoyl-ACP + H+ + NADH => 6-methyl-heptanoyl-ACP + NAD+  (cytosol)
   Genes: 393130.11.peg.1021

47. 4-methyl-trans-pent-2-enoyl-ACPNAD+ oxidoreductase (A-specific) (EAR4M5x)
   4-methyl-trans-pent-2-enoyl-ACP + H+ + NADH => 4-methyl-pentanoyl-ACP + NAD+  (cytosol)
   Genes: 393130.11.peg.1021

48. 3-methylbutanoyl-ACPmalonyl-[acyl-carrier-protein] C-acyltransferase (decarboxylating) (3OAS3M4)
   3-methylbutanoyl-ACP,isovaleryl-ACP + H+ + Malonyl-[acyl-carrier protein] => 5-methyl-3-oxo-hexanoyl-ACP + acyl carrier protein + CO2  (cytosol)
   Genes: 393130.11.peg.2256 and 393130.11.peg.2255

49. 5-methyl-3-oxo-hexanoyl-ACPNADP+ oxidoreductase (3OAR5M6)
   5-methyl-3-oxo-hexanoyl-ACP + H+ + NADPH <=> 5-methyl-3-hydroxy-hexanoyl-ACP + NADP+  (cytosol)
   Genes: 393130.11.peg.382 or 393130.11.peg.1854 or 393130.11.peg.1438

50. 5-methyl-3-hydroxy-hexanoyl-ACP hydro-lyase (3HAD5M6)
   5-methyl-3-hydroxy-hexanoyl-ACP => 5-methyl-trans-hex-2-enoyl-ACP + H2O  (cytosol)
   Genes: 393130.11.peg.2587

51. 5mthex2eACP[c][e]:nad[c]P+ oxidoreductase (A-specific) (EAR5M6)
   5-methyl-trans-hex-2-enoyl-ACP + H+ + NADPH => 5-methyl-hexanoyl-ACP + NADP+  (cytosol)
   Genes: 393130.11.peg.1733

52. 5-methyl-hexanoyl-ACPmalonyl-[acyl-carrier-protein] C-acyltransferase (decarboxylating) (3OAS5M6)
   5-methyl-hexanoyl-ACP + H+ + Malonyl-[acyl-carrier protein] => 7-methyl-3-oxo-octanoyl-ACP + acyl carrier protein + CO2  (cytosol)
   Genes: 393130.11.peg.2256 and 393130.11.peg.2255

53. 7-methyl-3-oxo-octanoyl-ACPNADP+ oxidoreductase (3OAR7M8)
   7-methyl-3-oxo-octanoyl-ACP + H+ + NADPH <=> 7-methyl-3-hydroxy-octanoyl-ACP + NADP+  (cytosol)
   Genes: 393130.11.peg.382 or 393130.11.peg.1854 or 393130.11.peg.1438

54. 7-methyl-3-hydroxy-octanoyl-ACP hydro-lyase (3HAD7M8)
   7-methyl-3-hydroxy-octanoyl-ACP => 7-methyl-trans-oct-2-enoyl-ACP + H2O  (cytosol)
   Genes: 393130.11.peg.2587

55. 7mtoct2eACP[c][e]:nad[c]P+ oxidoreductase (A-specific) (EAR7M8)
   7-methyl-trans-oct-2-enoyl-ACP + H+ + NADPH => 7-methyl-octanoyl-ACP + NADP+  (cytosol)
   Genes: 393130.11.peg.1733

56. 7-methyl-octanoyl-ACPmalonyl-[acyl-carrier-protein] C-acyltransferase (decarboxylating) (3OAS7M8)
   7-methyl-octanoyl-ACP + H+ + Malonyl-[acyl-carrier protein] => 9-methyl-3-oxo-decanoyl-ACP + acyl carrier protein + CO2  (cytosol)
   Genes: 393130.11.peg.2256 and 393130.11.peg.2255

57. 9-methyl-3-oxo-decanoyl-ACPNADP+ oxidoreductase (3OAR9M10)
   9-methyl-3-oxo-decanoyl-ACP + H+ + NADPH <=> 9-methyl-3-hydroxy-decanoyl-ACP + NADP+  (cytosol)
   Genes: 393130.11.peg.382 or 393130.11.peg.1854 or 393130.11.peg.1438

58. 9-methyl-3-hydroxy-decanoyl-ACP hydro-lyase (3HAD9M10)
   9-methyl-3-hydroxy-decanoyl-ACP => 9-methyl-trans-dec-2-enoyl-ACP + H2O  (cytosol)
   Genes: 393130.11.peg.2587

59. 9mtdec2eACP[c][e]:nad[c]P+ oxidoreductase (A-specific (EAR9M10)
   9-methyl-trans-dec-2-enoyl-ACP + H+ + NADPH => 9-methyl-decanoyl-ACP + NADP+  (cytosol)
   Genes: 393130.11.peg.1733

60. 9-methyl-decanoyl-ACPmalonyl-[acyl-carrier-protein] C-acyltransferase (decarboxylating) (3OAS9M10)
   9-methyl-decanoyl-ACP + H+ + Malonyl-[acyl-carrier protein] => 11-methyl-3-oxo-dodecanoyl-ACP + acyl carrier protein + CO2  (cytosol)
   Genes: 393130.11.peg.2256 and 393130.11.peg.2255

61. 11-methyl-3-oxo-dodecanoyl-ACPNADP+ oxidoreductase (3OAR11M12)
   11-methyl-3-oxo-dodecanoyl-ACP + H+ + NADPH <=> 11-methyl-3-hydroxy-dodecanoyl-ACP + NADP+  (cytosol)
   Genes: 393130.11.peg.382 or 393130.11.peg.1854 or 393130.11.peg.1438

62. 11-methyl-3-hydroxy-dodecanoyl-ACP hydro-lyase (3HAD11M12)
   11-methyl-3-hydroxy-dodecanoyl-ACP => 11-methyl-trans-dodec-2-enoyl-ACP + H2O  (cytosol)
   Genes: 393130.11.peg.2587

63. 11mtddec2eACP[c][e]:nad[c]P+ oxidoreductase (A-specific) (EAR11M12)
   11-methyl-trans-dodec-2-enoyl-ACP + H+ + NADPH => 11-methyl-dodecanoyl-ACP + NADP+  (cytosol)
   Genes: 393130.11.peg.1733

64. 11-methyl-dodecanoyl-ACPmalonyl-[acyl-carrier-protein] C-acyltransferase (decarboxylating) (3OAS11M12)
   11-methyl-dodecanoyl-ACP + H+ + Malonyl-[acyl-carrier protein] => 13-methyl-3-oxo-tetra-decanoyl-ACP + acyl carrier protein + CO2  (cytosol)
   Genes: 393130.11.peg.2256 and 393130.11.peg.2255

65. 13-methyl-3-oxo-tetra-decanoyl-ACPNADP+ oxidoreductase (3OAR13M14)
   13-methyl-3-oxo-tetra-decanoyl-ACP + H+ + NADPH <=> 13-methyl-3-hydroxy-tetra-decanoyl-ACP + NADP+  (cytosol)
   Genes: 393130.11.peg.382 or 393130.11.peg.1854 or 393130.11.peg.1438

66. 13-methyl-3-hydroxy-tetra-decanoyl-ACP hydro-lyase (3HAD13M14)
   13-methyl-3-hydroxy-tetra-decanoyl-ACP => 13-methyl-trans-tetra-dec-2-enoyl-ACP + H2O  (cytosol)
   Genes: 393130.11.peg.2587

67. 13mtmrs2eACP[c][e]:nad[c]P+ oxidoreductase (A-specific) (EAR13M14)
   13-methyl-trans-tetra-dec-2-enoyl-ACP + H+ + NADPH => 13-methyl-tetra-decanoyl-ACP + NADP+  (cytosol)
   Genes: 393130.11.peg.1733

68. 13-methyl-tetra-decanoyl-ACPmalonyl-[acyl-carrier-protein] C-acyltransferase (decarboxylating) (3OAS13M14)
   13-methyl-tetra-decanoyl-ACP + H+ + Malonyl-[acyl-carrier protein] => 15-methyl-3-oxo-hexa-decanoyl-ACP + acyl carrier protein + CO2  (cytosol)
   Genes: 393130.11.peg.2256 and 393130.11.peg.2255

69. 15-methyl-3-oxo-hexa-decanoyl-ACPNADP+ oxidoreductase (3OAR15M16)
   15-methyl-3-oxo-hexa-decanoyl-ACP + H+ + NADPH <=> 15-methyl-3-hydroxy-hexa-decanoyl-ACP + NADP+  (cytosol)
   Genes: 393130.11.peg.382 or 393130.11.peg.1854 or 393130.11.peg.1438

70. 15-methyl-3-hydroxy-hexa-decanoyl-ACP hydro-lyase (3HAD15M16)
   15-methyl-3-hydroxy-hexa-decanoyl-ACP => 15-methyl-trans-hexa-dec-2-enoyl-ACP + H2O  (cytosol)
   Genes: 393130.11.peg.2587

71. 15mtpalm2eACP[c][e]:nad[c]P+ oxidoreductase (A-specific) (EAR15M16)
   15-methyl-trans-hexa-dec-2-enoyl-ACP + H+ + NADPH => 15-methyl-hexa-decanoyl-ACP + NADP+  (cytosol)
   Genes: 393130.11.peg.1733

72. 15-methyl-trans-hexa-dec-2-enoyl-ACPNAD+ oxidoreductase (A-specific) (EAR15M16x)
   15-methyl-trans-hexa-dec-2-enoyl-ACP + H+ + NADH => 15-methyl-hexa-decanoyl-ACP + NAD+  (cytosol)
   Genes: 393130.11.peg.1021

73. 13-methyl-trans-tetra-dec-2-enoyl-ACPNAD+ oxidoreductase (A-specific) (EAR13M14x)
   13-methyl-trans-tetra-dec-2-enoyl-ACP + H+ + NADH => 13-methyl-tetra-decanoyl-ACP + NAD+  (cytosol)
   Genes: 393130.11.peg.1021

74. 11-methyl-trans-dodec-2-enoyl-ACPNAD+ oxidoreductase (A-specific) (EAR11M12x)
   11-methyl-trans-dodec-2-enoyl-ACP + H+ + NADH => 11-methyl-dodecanoyl-ACP + NAD+  (cytosol)
   Genes: 393130.11.peg.1021

75. 9-methyl-trans-dec-2-enoyl-ACPNAD+ oxidoreductase (A-specific) (EAR9M10x)
   9-methyl-trans-dec-2-enoyl-ACP + H+ + NADH => 9-methyl-decanoyl-ACP + NAD+  (cytosol)
   Genes: 393130.11.peg.1021

76. 7-methyl-trans-oct-2-enoyl-ACPNAD+ oxidoreductase (A-specific) (EAR7M8x)
   7-methyl-trans-oct-2-enoyl-ACP + H+ + NADH => 7-methyl-octanoyl-ACP + NAD+  (cytosol)
   Genes: 393130.11.peg.1021

77. 5-methyl-trans-hex-2-enoyl-ACPNAD+ oxidoreductase (A-specific) (EAR5M6x)
   5-methyl-trans-hex-2-enoyl-ACP + H+ + NADH => 5-methyl-hexanoyl-ACP + NAD+  (cytosol)
   Genes: 393130.11.peg.1021

78. 4-methyl-3-oxo-hexanoyl-ACPmalonyl-[acyl-carrier-protein] C-acyltransferase (decarboxylating) (3OAS4M3O6)
   2-methylbutanoyl-ACP,2-methylbutyryl-ACP + H+ + Malonyl-[acyl-carrier protein] => 4-methyl-3-oxo-hexanoyl-ACP + acyl carrier protein + CO2  (cytosol)
   Genes: 393130.11.peg.2256 and 393130.11.peg.2255

79. 4-methyl-3-oxo-hexanoyl-ACPNADP+ oxidoreductase (3OAR4M6)
   4-methyl-3-oxo-hexanoyl-ACP + H+ + NADPH <=> 4-methyl-3-hydroxy-hexanoyl-ACP + NADP+  (cytosol)
   Genes: 393130.11.peg.382 or 393130.11.peg.1854 or 393130.11.peg.1438

80. 4-methyl-3-hydroxy-hexanoyl-ACP hydro-lyase (3HAD4M6)
   4-methyl-3-hydroxy-hexanoyl-ACP => 4-methyl-trans-hex-2-enoyl-ACP + H2O  (cytosol)
   Genes: 393130.11.peg.2587

81. 4mthex2eACP[c][e]:nad[c]P+ oxidoreductase (A-specific) (EAR4M6)
   4-methyl-trans-hex-2-enoyl-ACP + H+ + NADPH => 4-methyl-hexanoyl-ACP + NADP+  (cytosol)
   Genes: 393130.11.peg.1733

82. 4-methyl-hexanoyl-ACPmalonyl-[acyl-carrier-protein] C-acyltransferase (decarboxylating) (3OAS4M6)
   4-methyl-hexanoyl-ACP + H+ + Malonyl-[acyl-carrier protein] => 6-methyl-3-oxo-octanoyl-ACP + acyl carrier protein + CO2  (cytosol)
   Genes: 393130.11.peg.2256 and 393130.11.peg.2255

83. 6-methyl-3-oxo-octanoyl-ACPNADP+ oxidoreductase (3OAR6M8)
   6-methyl-3-oxo-octanoyl-ACP + H+ + NADPH <=> 6-methyl-3-hydroxy-octanoyl-ACP + NADP+  (cytosol)
   Genes: 393130.11.peg.382 or 393130.11.peg.1854 or 393130.11.peg.1438

84. 6-methyl-3-hydroxy-octanoyl-ACP hydro-lyase (3HAD6M8)
   6-methyl-3-hydroxy-octanoyl-ACP => 6-methyl-trans-oct-2-enoyl-ACP + H2O  (cytosol)
   Genes: 393130.11.peg.2587

85. 6mtoct2eACP[c][e]:nad[c]P+ oxidoreductase (A-specific) (EAR6M8)
   6-methyl-trans-oct-2-enoyl-ACP + H+ + NADPH => 6-methyl-octanoyl-ACP + NADP+  (cytosol)
   Genes: 393130.11.peg.1733

86. 6-methyl-octanoyl-ACPmalonyl-[acyl-carrier-protein] C-acyltransferase (decarboxylating) (3OAS6M8)
   6-methyl-octanoyl-ACP + H+ + Malonyl-[acyl-carrier protein] => 8-methyl-3-oxo-decanoyl-ACP + acyl carrier protein + CO2  (cytosol)
   Genes: 393130.11.peg.2256 and 393130.11.peg.2255

87. 8-methyl-3-oxo-decanoyl-ACPNADP+ oxidoreductase (3OAR8M10)
   8-methyl-3-oxo-decanoyl-ACP + H+ + NADPH <=> 8-methyl-3-hydroxy-decanoyl-ACP + NADP+  (cytosol)
   Genes: 393130.11.peg.382 or 393130.11.peg.1854 or 393130.11.peg.1438

88. 8-methyl-3-hydroxy-decanoyl-ACP hydro-lyase (3HAD8M10)
   8-methyl-3-hydroxy-decanoyl-ACP => 8-methyl-trans-dec-2-enoyl-ACP + H2O  (cytosol)
   Genes: 393130.11.peg.2587

89. 8mtdec2eACP[c][e]:nad[c]P+ oxidoreductase (A-specific) (EAR8M10)
   8-methyl-trans-dec-2-enoyl-ACP + H+ + NADPH => 8-methyl-decanoyl-ACP + NADP+  (cytosol)
   Genes: 393130.11.peg.1733

90. 8-methyl-decanoyl-ACPmalonyl-[acyl-carrier-protein] C-acyltransferase (decarboxylating) (3OAS8M10)
   8-methyl-decanoyl-ACP + H+ + Malonyl-[acyl-carrier protein] => 10-methyl-3-oxo-dodecanoyl-ACP + acyl carrier protein + CO2  (cytosol)
   Genes: 393130.11.peg.2256 and 393130.11.peg.2255

91. 10-methyl-3-oxo-dodecanoyl-ACPNADP+ oxidoreductase (3OAR10M12)
   10-methyl-3-oxo-dodecanoyl-ACP + H+ + NADPH <=> 10-methyl-3-hydroxy-dodecanoyl-ACP + NADP+  (cytosol)
   Genes: 393130.11.peg.382 or 393130.11.peg.1854 or 393130.11.peg.1438

92. 10-methyl-3-hydroxy-dodecanoyl-ACP hydro-lyase (3HAD10M12)
   10-methyl-3-hydroxy-dodecanoyl-ACP => 10-methyl-trans-dodec-2-enoyl-ACP + H2O  (cytosol)
   Genes: 393130.11.peg.2587

93. 10mtddec2eACP[c][e]:nad[c]P+ oxidoreductase (A-specific) (EAR10M12)
   10-methyl-trans-dodec-2-enoyl-ACP + H+ + NADPH => 10-methyl-dodecanoyl-ACP + NADP+  (cytosol)
   Genes: 393130.11.peg.1733

94. 10-methyl-dodecanoyl-ACPmalonyl-[acyl-carrier-protein] C-acyltransferase (decarboxylating) (3OAS10M12)
   10-methyl-dodecanoyl-ACP + H+ + Malonyl-[acyl-carrier protein] => 12-methyl-3-oxo-tetra-decanoyl-ACP + acyl carrier protein + CO2  (cytosol)
   Genes: 393130.11.peg.2256 and 393130.11.peg.2255

95. 12-methyl-3-oxo-tetra-decanoyl-ACPNADP+ oxidoreductase (3OAR12M14)
   12-methyl-3-oxo-tetra-decanoyl-ACP + H+ + NADPH <=> 12-methyl-3-hydroxy-tetra-decanoyl-ACP + NADP+  (cytosol)
   Genes: 393130.11.peg.382 or 393130.11.peg.1854 or 393130.11.peg.1438

96. 12-methyl-3-hydroxy-tetra-decanoyl-ACP hydro-lyase (3HAD12M14)
   12-methyl-3-hydroxy-tetra-decanoyl-ACP => 12-methyl-trans-tetra-dec-2-enoyl-ACP + H2O  (cytosol)
   Genes: 393130.11.peg.2587

97. 12mtmrs2eACP[c][e]:nad[c]P+ oxidoreductase (A-specific) (EAR12M14)
   12-methyl-trans-tetra-dec-2-enoyl-ACP + H+ + NADPH => 12-methyl-tetra-decanoyl-ACP + NADP+  (cytosol)
   Genes: 393130.11.peg.1733

98. 12-methyl-tetra-decanoyl-ACPmalonyl-[acyl-carrier-protein] C-acyltransferase (decarboxylating) (3OAS12M14)
   12-methyl-tetra-decanoyl-ACP + H+ + Malonyl-[acyl-carrier protein] => 14-methyl-3-oxo-hexa-decanoyl-ACP + acyl carrier protein + CO2  (cytosol)
   Genes: 393130.11.peg.2256 and 393130.11.peg.2255

99. 14-methyl-3-oxo-hexa-decanoyl-ACPNADP+ oxidoreductase (3OAR14M16)
   14-methyl-3-oxo-hexa-decanoyl-ACP + H+ + NADPH <=> 14-methyl-3-hydroxy-hexa-decanoyl-ACP + NADP+  (cytosol)
   Genes: 393130.11.peg.382 or 393130.11.peg.1854 or 393130.11.peg.1438

100. 14-methyl-3-hydroxy-hexa-decanoyl-ACP hydro-lyase (3HAD14M16)
   14-methyl-3-hydroxy-hexa-decanoyl-ACP => 14-methyl-trans-hexa-dec-2-enoyl-ACP + H2O  (cytosol)
   Genes: 393130.11.peg.2587

101. 14mtpalm2eACP[c][e]:nad[c]P+ oxidoreductase (A-specific) (EAR14M16)
   14-methyl-trans-hexa-dec-2-enoyl-ACP + H+ + NADPH => 14-methyl-hexa-decanoyl-ACP + NADP+  (cytosol)
   Genes: 393130.11.peg.1733

102. 14-methyl-trans-hexa-dec-2-enoyl-ACPNAD+ oxidoreductase (A-specific) (EAR14M16x)
   14-methyl-trans-hexa-dec-2-enoyl-ACP + H+ + NADH => 14-methyl-hexa-decanoyl-ACP + NAD+  (cytosol)
   Genes: 393130.11.peg.1021

103. 12-methyl-trans-tetra-dec-2-enoyl-ACPNAD+ oxidoreductase (A-specific) (EAR12M14x)
   12-methyl-trans-tetra-dec-2-enoyl-ACP + H+ + NADH => 12-methyl-tetra-decanoyl-ACP + NAD+  (cytosol)
   Genes: 393130.11.peg.1021

104. 10-methyl-trans-dodec-2-enoyl-ACPNAD+ oxidoreductase (A-specific) (EAR10M12x)
   10-methyl-trans-dodec-2-enoyl-ACP + H+ + NADH => 10-methyl-dodecanoyl-ACP + NAD+  (cytosol)
   Genes: 393130.11.peg.1021

105. 8-methyl-trans-dec-2-enoyl-ACPNAD+ oxidoreductase (A-specific) (EAR8M10x)
   8-methyl-trans-dec-2-enoyl-ACP + H+ + NADH => 8-methyl-decanoyl-ACP + NAD+  (cytosol)
   Genes: 393130.11.peg.1021

106. 6-methyl-trans-oct-2-enoyl-ACPNAD+ oxidoreductase (A-specific) (EAR6M8x)
   6-methyl-trans-oct-2-enoyl-ACP + H+ + NADH => 6-methyl-octanoyl-ACP + NAD+  (cytosol)
   Genes: 393130.11.peg.1021

107. 4-methyl-trans-hex-2-enoyl-ACPNAD+ oxidoreductase (A-specific) (EAR4M6x)
   4-methyl-trans-hex-2-enoyl-ACP + H+ + NADH => 4-methyl-hexanoyl-ACP + NAD+  (cytosol)
   Genes: 393130.11.peg.1021

108. fatty-acid--CoA ligase (tetradecanoate) (FACOAL140)
   ATP + CoA + tetradecanoate (n-C14:0) <=> AMP + Diphosphate + Tetradecanoyl-CoA (n-C14:0CoA)  (cytosol)
   Genes: 393130.11.peg.392

109. fatty-acid--CoA ligase (hexadecanoate) (FACOAL160), EC 6.2.1.3
   ATP + CoA + Hexadecanoate (n-C16:0) <=> AMP + Palmitoyl-CoA (n-C16:0CoA) + Diphosphate  (cytosol)
   Genes: 393130.11.peg.392

110. Fatty-Acid- Coenzyme A Ligase (Hexadecenoate) (FACOAL161)
   ATP + CoA + Hexadecenoate (n-C16:1) <=> AMP + Hexadecenoyl-CoA (n-C16:1CoA) + Diphosphate  (cytosol)
   Genes: 393130.11.peg.392

111. fatty-acid--CoA ligase (octadecanoate) (FACOAL180), EC 6.2.1.3
   ATP + CoA + octadecanoate (n-C18:0) <=> AMP + Diphosphate + Stearoyl-CoA (n-C18:0CoA)  (cytosol)
   Genes: 393130.11.peg.392

112. fatty-acid--CoA ligase (octadecenoate) (FACOAL181)
   ATP + CoA + octadecenoate (n-C18:1) <=> AMP + Octadecenoyl-CoA (n-C18:1CoA) + Diphosphate  (cytosol)
   Genes: 393130.11.peg.392

113. fatty-acid--CoA ligase (ANTEISO15) (FACOALAI15)
   ATP + CoA + Fatty acid (Anteiso-C15:0) <=> fa4coa,Anteiso-C15:0 CoA Anteisopentadecanoyl-CoA + AMP + Diphosphate  (cytosol)
   Genes: 393130.11.peg.392

114. fatty-acid--CoA ligase (ANTEISO17) (FACOALAI17)
   ATP + CoA + Fatty acid (Anteiso-C17:0) <=> fa12coa,Anteiso-C17:0 CoA Anteisoheptadecanoyl-CoA + AMP + Diphosphate  (cytosol)
   Genes: 393130.11.peg.392

115. fatty-acid--CoA ligase (ISO14) (FACOALI14)
   ATP + CoA + Fatty acid (Iso-C14:0) <=> AMP + fa1coa,Iso-C14:0 CoA Isotetradecanoyl-CoA + Diphosphate  (cytosol)
   Genes: 393130.11.peg.392

116. fatty-acid--CoA ligase (ISO15) (FACOALI15)
   ATP + CoA + Fatty acid (Iso-C15:0) <=> AMP + fa3coa,Iso-C15:0 CoA Isopentadecanoyl-CoA + Diphosphate  (cytosol)
   Genes: 393130.11.peg.392

117. fatty-acid--CoA ligase (ISO16) (FACOALI16)
   ATP + CoA + Fatty acid (iso-C16:0) <=> AMP + fa6coa,Iso-C16:0 CoA Isohexadecanoyl-CoA + Diphosphate  (cytosol)
   Genes: 393130.11.peg.392

118. fatty-acid--CoA ligase (ISO17) (FACOALI17)
   ATP + CoA + Fatty acid (Iso-C17:0) <=> AMP + fa11coa, Iso-C17:0 CoA Isoheptadecanoyl-CoA + Diphosphate  (cytosol)
   Genes: 393130.11.peg.392

119. beta-ketoacyl-ACP synthase (KAS14), EC 2.3.1.-, 2.3.1.179, 2.3.1.180
   Acetyl-ACP + H+ + Malonyl-[acyl-carrier protein] => acyl carrier protein + Acetoacetyl-ACP + CO2  (cytosol)
   Genes: 393130.11.peg.2256 and 393130.11.peg.2255

120. 3-oxoacyl-[acyl-carrier-protein] reductase (n-C4:0) (3OAR40), EC 1.1.1.100
   Acetoacetyl-ACP + H+ + NADPH <=> (3R)-3-Hydroxyacyl-[acyl-carrier protein] + NADP+  (cytosol)
   Genes: 393130.11.peg.382 or 393130.11.peg.1854 or 393130.11.peg.1438

121. 3-hydroxyacyl-[acyl-carrier-protein] dehydratase (n-C4:0) (3HAD40), EC 4.2.1.58
   (3R)-3-Hydroxyacyl-[acyl-carrier protein] => But-2-enoyl-[acyl-carrier protein] + H2O  (cytosol)
   Genes: 393130.11.peg.2587

122. enoyl-[acyl-carrier-protein] reductase (NADH) (n-C4:0) (EAR40x), EC 2.3.1.-
   But-2-enoyl-[acyl-carrier protein] + H+ + NADH => Butyryl-ACP (n-C4:0ACP) + NAD+  (cytosol)
   Genes: 393130.11.peg.1021

123. 3-oxoacyl-[acyl-carrier-protein] synthase (n-C6:0) (3OAS60), EC 2.3.1.86
   Butyryl-ACP (n-C4:0ACP) + H+ + Malonyl-[acyl-carrier protein] => 3-Oxohexanoyl-[acyl-carrier protein] + acyl carrier protein + CO2  (cytosol)
   Genes: 393130.11.peg.2256 and 393130.11.peg.2255

124. 3-oxoacyl-[acyl-carrier-protein] reductase (n-C6:0) (3OAR60), EC 1.1.1.100, 2.3.1.-, 2.3.1.85
   3-Oxohexanoyl-[acyl-carrier protein] + H+ + NADPH <=> (R)-3-Hydroxyhexanoyl-[acyl-carrier protein] + NADP+  (cytosol)
   Genes: 393130.11.peg.382 or 393130.11.peg.1854 or 393130.11.peg.1438

125. 3-hydroxyacyl-[acyl-carrier-protein] dehydratase (n-C6:0) (3HAD60), EC 2.3.1.-, 2.3.1.85, 2.3.1.86
   (R)-3-Hydroxyhexanoyl-[acyl-carrier protein] => H2O + trans-Hex-2-enoyl-[acyl-carrier protein]  (cytosol)
   Genes: 393130.11.peg.2587

126. enoyl-[acyl-carrier-protein] reductase (NADH) (n-C6:0) (EAR60x), EC 2.3.1.-
   H+ + NADH + trans-Hex-2-enoyl-[acyl-carrier protein] => Hexanoyl-ACP (n-C6:0ACP) + NAD+  (cytosol)
   Genes: 393130.11.peg.1021

127. 3-oxoacyl-[acyl-carrier-protein] synthase (n-C8:0) (3OAS80), EC 2.3.1.86
   H+ + Hexanoyl-ACP (n-C6:0ACP) + Malonyl-[acyl-carrier protein] => 3-Oxooctanoyl-[acyl-carrier protein] + acyl carrier protein + CO2  (cytosol)
   Genes: 393130.11.peg.2256 and 393130.11.peg.2255

128. 3-oxoacyl-[acyl-carrier-protein] reductase (n-C8:0) (3OAR80), EC 1.1.1.100, 2.3.1.-, 2.3.1.85
   3-Oxooctanoyl-[acyl-carrier protein] + H+ + NADPH <=> (R)-3-Hydroxyoctanoyl-[acyl-carrier protein] + NADP+  (cytosol)
   Genes: 393130.11.peg.382 or 393130.11.peg.1854 or 393130.11.peg.1438

129. 3-hydroxyacyl-[acyl-carrier-protein] dehydratase (n-C8:0) (3HAD80), EC 2.3.1.-, 2.3.1.85, 2.3.1.86
   (R)-3-Hydroxyoctanoyl-[acyl-carrier protein] => H2O + trans-Oct-2-enoyl-[acyl-carrier protein]  (cytosol)
   Genes: 393130.11.peg.2587

130. enoyl-[acyl-carrier-protein] reductase (NADH) (n-C8:0) (EAR80x), EC 2.3.1.-
   H+ + NADH + trans-Oct-2-enoyl-[acyl-carrier protein] => NAD+ + Octanoyl-ACP (n-C8:0ACP)  (cytosol)
   Genes: 393130.11.peg.1021

131. 3-oxoacyl-[acyl-carrier-protein] synthase (n-C10:0) (3OAS100), EC 2.3.1.86
   H+ + Malonyl-[acyl-carrier protein] + Octanoyl-ACP (n-C8:0ACP) => 3-Oxodecanoyl-[acyl-carrier protein] + acyl carrier protein + CO2  (cytosol)
   Genes: 393130.11.peg.2256 and 393130.11.peg.2255

132. 3-oxoacyl-[acyl-carrier-protein] reductase (n-C10:0) (3OAR100), EC 1.1.1.100, 2.3.1.-, 2.3.1.85
   3-Oxodecanoyl-[acyl-carrier protein] + H+ + NADPH <=> (R)-3-Hydroxydecanoyl-[acyl-carrier protein] + NADP+  (cytosol)
   Genes: 393130.11.peg.382 or 393130.11.peg.1854 or 393130.11.peg.1438

133. 3-hydroxyacyl-[acyl-carrier-protein] dehydratase (n-C10:0) (3HAD100), EC 2.3.1.-, 2.3.1.85, 2.3.1.86
   (R)-3-Hydroxydecanoyl-[acyl-carrier protein] => H2O + trans-Dec-2-enoyl-[acyl-carrier protein]  (cytosol)
   Genes: 393130.11.peg.2587

134. enoyl-[acyl-carrier-protein] reductase (NADH) (n-C10:0) (EAR100x), EC 2.3.1.-
   H+ + NADH + trans-Dec-2-enoyl-[acyl-carrier protein] => Decanoyl-ACP (n-C10:0ACP) + NAD+  (cytosol)
   Genes: 393130.11.peg.1021

135. 3-oxoacyl-[acyl-carrier-protein] synthase (n-C12:0) (3OAS120), EC 2.3.1.86
   Decanoyl-ACP (n-C10:0ACP) + H+ + Malonyl-[acyl-carrier protein] => 3-Oxododecanoyl-[acyl-carrier protein] + acyl carrier protein + CO2  (cytosol)
   Genes: 393130.11.peg.2256 and 393130.11.peg.2255

136. 3-oxoacyl-[acyl-carrier-protein] reductase (n-C12:0) (3OAR120), EC 1.1.1.100, 2.3.1.-, 2.3.1.85
   3-Oxododecanoyl-[acyl-carrier protein] + H+ + NADPH <=> (R)-3-Hydroxydodecanoyl-[acyl-carrier protein] + NADP+  (cytosol)
   Genes: 393130.11.peg.382 or 393130.11.peg.1854 or 393130.11.peg.1438

137. 3-hydroxyacyl-[acyl-carrier-protein] dehydratase (n-C12:0) (3HAD120), EC 2.3.1.-, 2.3.1.85, 2.3.1.86
   (R)-3-Hydroxydodecanoyl-[acyl-carrier protein] => H2O + trans-Dodec-2-enoyl-[acyl-carrier protein]  (cytosol)
   Genes: 393130.11.peg.2587

138. enoyl-[acyl-carrier-protein] reductase (NADH) (n-C12:0) (EAR120x), EC 2.3.1.-
   H+ + NADH + trans-Dodec-2-enoyl-[acyl-carrier protein] => Dodecanoyl-ACP (n-C12:0ACP) + NAD+  (cytosol)
   Genes: 393130.11.peg.1021

139. enoyl-[acyl-carrier-protein] reductase (NADPH) (n-C12:0) (EAR120y), EC 2.3.1.86
   H+ + NADPH + trans-Dodec-2-enoyl-[acyl-carrier protein] => Dodecanoyl-ACP (n-C12:0ACP) + NADP+  (cytosol)
   Genes: 393130.11.peg.1733

140. enoyl-[acyl-carrier-protein] reductase (NADPH) (n-C10:0) (EAR100y), EC 2.3.1.86
   H+ + NADPH + trans-Dec-2-enoyl-[acyl-carrier protein] => Decanoyl-ACP (n-C10:0ACP) + NADP+  (cytosol)
   Genes: 393130.11.peg.1733

141. enoyl-[acyl-carrier-protein] reductase (NADPH) (n-C8:0) (EAR80y), EC 2.3.1.86
   H+ + NADPH + trans-Oct-2-enoyl-[acyl-carrier protein] => NADP+ + Octanoyl-ACP (n-C8:0ACP)  (cytosol)
   Genes: 393130.11.peg.1733

142. enoyl-[acyl-carrier-protein] reductase (NADPH) (n-C6:0) (EAR60y), EC 2.3.1.86
   H+ + NADPH + trans-Hex-2-enoyl-[acyl-carrier protein] => Hexanoyl-ACP (n-C6:0ACP) + NADP+  (cytosol)
   Genes: 393130.11.peg.1733

143. enoyl-[acyl-carrier-protein] reductase (NADPH) (n-C4:0) (EAR40y), EC 2.3.1.86
   But-2-enoyl-[acyl-carrier protein] + H+ + NADPH => Butyryl-ACP (n-C4:0ACP) + NADP+  (cytosol)
   Genes: 393130.11.peg.1733